Exchange and demand reactions in Ligilactobacillus salivarius
Subsystem of Lactobacillus salivarius strain ZLS006 (Tjmoutinho/Lactobacillus), a genome-scale metabolic model of Ligilactobacillus salivarius. It holds 90 reactions.

Boundary reactions, extracellular, both ways: H+; L-methionine R-oxide; Pb; Glycine; L-alanylglycine; ala-L-Thr-L; ala-L-glu-L; Salicin; Cd2+; GLUM; D-Fructose; H2O; L-Glutamate; Na+; Cu2+; Glycerol-3-phosphate; D-Mannitol; Cys-Gly; NH3; Maltose; Glycerol; Gly-Met; Phosphate; L-Methionine; Zn2+; ala-L-asp-L; Sucrose; Dulcose; Gly-Phe; D-Serine; L-Serine; D-Methionine; N-Acetyl-D-glucosamine; Butyro-betaine; Gly-Cys; Ursin; XAN; Gly-Gln; Riboflavin; Sorbitol; D-Alanine; Mg; L-Malate; D-Mannose; L-Lysine; BET; Gly-Tyr; fe3; Mn2+; Co2+; ARSENOBETAINE; L-Methionine S-oxide; 2-Oxoglutarate; Hg2+; Ala-Leu; gly-asp-L; D-Glucose; TRHL; HYXN; crotonobetaine; gly-pro-L; Gly-Leu; BIOT; O2; gly-glu-L; Ala-Gln; Uracil; met-L-ala-L; gly-asn-L; K+; Ala-His; CELB; CO2; Spermidine; Menaquinone 7; Cl-; Sulfate; Heme; Thiamin; Lanosterol; Guanosine; CoA; ocdca; Folate; L-Isoleucine; Ca2+; L-Tryptophan; NADP; L-Valine.

Boundary reactions, cytosol, both ways: Biomass.